One subsystem of iECW_1372 (Elkiscoming/network-science), a genome-scale metabolic model of an organism or community that the file does not name: 19 reactions and 19 genes.

1. Aspartate kinase, EC 2.7.2.4
   L-Aspartate + ATP <=> ADP + 4-Phospho-L-aspartate  (cytosol)
   Genes: thrA or metL or lysC

2. Aspartate-semialdehyde dehydrogenase, EC 1.2.1.11
   L-Aspartate 4-semialdehyde + NADP+ + Phosphate <=> NADPH + H+ + 4-Phospho-L-aspartate  (cytosol)
   Genes: asd

3. L-allo-threonine dehydrogenase, EC 1.1.1.381
   NADP+ + L-Allo-threonine <=> NADPH + L-2-Amino-3-oxobutanoate + H+  (cytosol)
   Genes: ydfG

4. L-2-amino-3-oxobutanoate decarboxylation (spontaneous), EC 1.1.1.381
   L-2-Amino-3-oxobutanoate + H+ => CO2 + Aminoacetone  (cytosol)
   Genes: none (spontaneous)

5. Aminopropanol dehydrogenase reversible, EC 1.1.1.75, 2.3.1.37
   H+ + NADH + Aminoacetone <=> NAD+ + 1-Aminopropan-2-ol  (cytosol)
   Genes: gldA

6. Homoserine dehydrogenase (NADPH), EC 1.1.1.3
   L-Homoserine + NADP+ <=> L-Aspartate 4-semialdehyde + NADPH + H+  (cytosol)
   Genes: metL or thrA

7. Dihydrodipicolinate synthase
   L-Aspartate 4-semialdehyde + Pyruvate => 2,3-Dihydrodipicolinate + H+ + 2 H2O  (cytosol)
   Genes: dapA

8. Dihydrodipicolinate reductase (NADPH), EC 1.3.1.26
   2,3-Dihydrodipicolinate + NADPH + H+ => 2,3,4,5-Tetrahydrodipicolinate + NADP+  (cytosol)
   Genes: dapB

9. Tetrahydrodipicolinate succinylase, EC 2.3.1.117
   2,3,4,5-Tetrahydrodipicolinate + H2O + Succinyl-CoA => N-Succinyl-2-L-amino-6-oxoheptanedioate + CoA  (cytosol)
   Genes: dapD

10. Succinyldiaminopimelate transaminase, EC 2.6.1.17
   2-Oxoglutarate + N-Succinyl-LL-2,6-diaminoheptanedioate <=> N-Succinyl-2-L-amino-6-oxoheptanedioate + L-Glutamate  (cytosol)
   Genes: argD

11. Homoserine kinase, EC 2.7.1.39
   L-Homoserine + ATP => O-Phospho-L-homoserine + H+ + ADP  (cytosol)
   Genes: thrB

12. Threonine synthase, EC 4.2.3.1
   O-Phospho-L-homoserine + H2O => L-Threonine + Phosphate  (cytosol)
   Genes: thrC

13. Threonine aldolase
   L-Threonine => Acetaldehyde + Glycine  (cytosol)
   Genes: glyA or ltaE

14. Phospho-L-threonine phosphatase (periplasmic), EC 3.1.3
   L-Threonine O-3-phosphate + H2O => Phosphate + L-Threonine  (periplasm)
   Genes: aphA

15. Succinyl-diaminopimelate desuccinylase, EC 3.5.1.18
   N-Succinyl-LL-2,6-diaminoheptanedioate + H2O => LL-2,6-Diaminoheptanedioate + Succinate  (cytosol)
   Genes: dapE

16. Diaminopimelate epimerase, EC 5.1.1.7
   LL-2,6-Diaminoheptanedioate <=> Meso-2,6-Diaminoheptanedioate  (cytosol)
   Genes: dapF

17. Diaminopimelate decarboxylase, EC 4.1.1.20
   H+ + Meso-2,6-Diaminoheptanedioate => CO2 + L-Lysine  (cytosol)
   Genes: lysA

18. Lysine decarboxylase, EC 4.1.1.18
   L-Lysine + H+ => 1,5-Diaminopentane + CO2  (cytosol)
   Genes: ldcC

19. L-allo-Threonine Aldolase
   L-Allo-threonine => Acetaldehyde + Glycine  (cytosol)
   Genes: glyA or ltaE

Subsystem: Threonine and Lysine Metabolism